One subsystem of Gut microbiome atlas model msp_0633, a genome-scale metabolic model of Klebsiella michiganensis 1 (metagenomic species pangenome msp_0633): 12 reactions.
The model file names no subsystems; reactions are grouped by the subsystem or pathway that their identifiers have in BiGG, VMH, KEGG or MetaCyc, so a group may be only a fragment of its pathway.

1. L-Glutamate:NADP+ oxidoreductase (deaminating), EC 1.4.1.3, 1.4.1.4
   NADPH + NH3 + 2-Oxoglutarate + H+ → H2O + NADP + L-Glutamate  (cytosol)

2. L-Glutamate:ammonia ligase (ADP-forming), EC 6.3.1.2
   ATP + NH3 + L-Glutamate → ADP + Phosphate + L-Glutamine + H+  (cytosol)

3. L-Glutamate:NADP+ oxidoreductase (transaminating), EC 1.4.1.13
   NADPH + 2-Oxoglutarate + L-Glutamine + H+ → NADP + 2 L-Glutamate  (cytosol)

4. L-Alanine:2-oxoglutarate aminotransferase, EC 2.6.1.2
   2-Oxoglutarate + L-Alanine ⇌ Pyruvate + L-Glutamate  (cytosol)

5. L-Alanine:NAD+ oxidoreductase (deaminating), EC 1.4.1.1
   NADH + NH3 + Pyruvate + H+ → H2O + NAD + L-Alanine  (cytosol)

6. L-Aspartate:2-oxoglutarate aminotransferase, EC 2.6.1.1
   2-Oxoglutarate + L-Aspartate ⇌ L-Glutamate + Oxaloacetate  (cytosol)

7. 4-Aminobutanoate:2-oxoglutarate aminotransferase, EC 2.6.1.19
   2-Oxoglutarate + GABA ⇌ L-Glutamate + 4-Oxobutanoate  (cytosol)

8. L-aspartate:L-glutamine amido-ligase (AMP-forming), EC 6.3.5.4
   H2O + ATP + L-Aspartate + L-Glutamine → PPi + AMP + L-Glutamate + L-Asparagine  (cytosol)

9. L-Asparagine amidohydrolase, EC 3.5.1.1, 3.5.1.38
   H2O + L-Asparagine → NH3 + L-Aspartate  (cytosol)

10. L-Aspartate:ammonia ligase (AMP-forming), EC 6.3.1.1
   ATP + NH3 + L-Aspartate → PPi + AMP + L-Asparagine  (cytosol)

11. L-Aspartate racemase, EC 5.1.1.13
   L-Aspartate ⇌ D-Aspartate  (cytosol)

12. L-Glutamine:D-fructose-6-phosphate aminotransferase (hexose, EC 2.6.1.16
   L-Glutamine + D-fructose-6-phosphate → L-Glutamate + D-Glucosamine phosphate  (cytosol)

Subsystem: Alanine, aspartate and glutamate metabolism